Path2Models BMID000000142549: Sulfur metabolism
Organism: Streptococcus parasanguinis FW213
4 reactions and 4 genes.
The model assigns no subsystems; reactions are grouped by the KEGG pathway of their KEGG reaction, so a group may be only a fragment of its pathway. Arrows are two-way because the pipeline did not curate directions.

1. O3-acetyl-L-serine:hydrogen-sulfide 2-amino-2-carboxyethyltransferase, EC 2.5.1.47, 2.5.1.49, 2.5.1.65, 4.2.99.8
   acetate + L-cysteine zwitterion <-> O-acetyl-L-serine zwitterion + hydrogen sulfide  (intracellular)
   Genes: Spaf_0237

2. acetyl-CoA:L-serine O-acetyltransferase, EC 2.3.1.30
   CoA + O-acetyl-L-serine zwitterion <-> acetyl-CoA(4-) + L-serine  (intracellular)
   Genes: Spaf_0432

3. O4-succinyl-L-homoserine:hydrogen sulfide S-(3-amino-3-carboxypropyl)transferase, EC 2.5.1.-, 2.5.1.48, 4.2.99.9
   O-succinyl-L-homoserinate(1-) + hydrogen sulfide <-> homocysteine zwitterion + succinate(2-)  (intracellular)
   Genes: Spaf_1549

4. Succinyl-CoA:L-homoserine O-succinyltransferase, EC 2.3.1.46
   CoA + O-succinyl-L-homoserinate(1-) <-> L-homoserine zwitterion + succinyl-CoA(5-)  (intracellular)
   Genes: Spaf_1361

Genes: Spaf_1549, Spaf_0237, Spaf_0432, Spaf_1361